# Pinene, camphor and geraniol degradation - Cupriavidus sp. EM10
KEGG pathway cupe00907
Organism: Cupriavidus sp. EM10 (Prokaryotes > Bacteria > Betaproteobacteria > Cupriavidus)
Genes are placed on KEGG's reference pathway by orthology. The organism may not use every step.
Only part of this genome's gene assignments is listed here.
Class: Metabolism > Metabolism of terpenoids and polyketides

[Reactions]
- 3-Hydroxy-3-(4-methylpent-3-en-1-yl)glutaryl-CoA => 7-Methyl-3-oxo-6-octenoyl-CoA. 3-Hydroxy-3-(4-methylpent-3-en-1-yl)glutaryl-CoA <=> 7-Methyl-3-oxo-6-octenoyl-CoA + Acetate (R08090, EC 4.1.3.4). Catalysed by hydroxymethylglutaryl-CoA lyase: KLP38_00695, KLP38_10320, KLP38_18880.
